Biotin metabolism in Escherichia coli O111 H8 str CVM9570
Subsystem of AGORA2 Escherichia coli O111 H8 str CVM9570, a genome-scale metabolic model of Escherichia coli O111 H8 str CVM9570, version 2.01. It holds 17 reactions and 9 genes.

reaction | equation | compartment | EC | gene rule | PMID
AOXSr: 8-amino-7-oxononanoate synthase | L-alanine + proton + Pimeloyl-CoA ⇌ 8-Amino-7-oxononanoate + Carbon dioxide + Coenzyme A | cytosol | 2.3.1.47 | - | -
AMAOTr: adenosylmethionine-8-amino-7-oxononanoate transaminase | 8-Amino-7-oxononanoate + S-Adenosyl-L-methionine ⇌ S-Adenosyl-4-methylthio-2-oxobutanoate + 7,8-Diaminononanoate | cytosol | 2.6.1.62 | 1165945.3.1003.peg | -
DBTS: dethiobiotin synthase | ATP + Carbon dioxide + 7,8-Diaminononanoate → ADP + Dethiobiotin + 3 proton + hydrogenphosphate | cytosol | 6.3.3.3 | 1165945.3.3781.peg or 1165945.3.999.peg | -
BTS4: Biotin synthase | S-Adenosyl-L-methionine + Dethiobiotin + Sulfur → Biotin + 5-Deoxyadenosine + proton + L-methionine | cytosol | 2.8.1.6 | 1165945.3.1002.peg | -
BSORx: Biotin sulfoxide reductase | d-biotin d-sulfoxide + proton + Nicotinamide adenine dinucleotide - reduced → Biotin + Water + Nicotinamide adenine dinucleotide | cytosol | 1.-.-.- | BD98_RS02305 | -
BSORy: Biotin sulfoxide reductase | d-biotin d-sulfoxide + proton + Nicotinamide adenine dinucleotide phosphate - reduced → Biotin + Water + Nicotinamide adenine dinucleotide phosphate | cytosol | 1.-.-.- | BD98_RS02305 | -
BTNCLi: biotin-carboxyl-carrier-protein:carbon-dioxide ligase (ADP-forming) | Holocarboxylase (biotin covalent bound to Lys residue of apoC) + ATP + Bicarbonate → ADP + Carboxybiotin-carboxyl-carrier protein + proton + hydrogenphosphate | cytosol | - | BD98_RS21305 and BD98_RS21300 and BD98_RS06960 and unknown gene | -
MALCOAMT: Malonyl-CoA methyltransferase BioC | S-Adenosyl-L-methionine + Malonyl-CoA → S-Adenosyl-L-homocysteine + Malonyl-CoA methyl ester | cytosol | 2.1.1.197 | - | -
MALCOACD: Malonyl-CoA condensation catalyzed by FabH | proton + Malonyl-[acyl-carrier protein] + Malonyl-CoA methyl ester → 3-ketoglutaryl-ACP methyl ester + Carbon dioxide + Coenzyme A | cytosol | - | - | -
3OAACPR1: 3-ketoacyl-ACP-reductase (FabG) | 3-ketoglutaryl-ACP methyl ester + proton + Nicotinamide adenine dinucleotide phosphate - reduced → 3-hydroxyglutaryl-ACP methyl ester + Nicotinamide adenine dinucleotide phosphate | cytosol | - | - | -
3HACPR1: 3-hydroxyacyl-ACP-dehydratase (FabZ) | 3-hydroxyglutaryl-ACP methyl ester → Enoylglutaryl-ACP methyl ester + Water | cytosol | - | - | -
EACPR1: Enoyl-ACP-reductase (FabI) | Enoylglutaryl-ACP methyl ester + proton + Nicotinamide adenine dinucleotide phosphate - reduced → Glutaryl-ACP methyl ester + Nicotinamide adenine dinucleotide phosphate | cytosol | - | - | -
GACPCD: Glutaryl-ACP condensation catalyzed by FabB or FabF | Glutaryl-ACP methyl ester + proton + Malonyl-[acyl-carrier protein] → 3-ketopimeloyl-ACP methyl ester + acyl carrier protein + Carbon dioxide | cytosol | - | - | -
3OAACPR2: 3-ketoacyl-ACP-reductase (FabG) | 3-ketopimeloyl-ACP methyl ester + proton + Nicotinamide adenine dinucleotide phosphate - reduced → 3-hydroxypimeloyl-ACP methyl ester + Nicotinamide adenine dinucleotide phosphate | cytosol | - | - | -
3HACPR2: 3-hydroxyacyl-ACP-dehydratase (FabZ) | 3-hydroxypimeloyl-ACP methyl ester → Enoylpimeloyl-ACP methyl ester + Water | cytosol | - | - | -
EACPR2: Enoyl-ACP-reductase (FabI) | Enoylpimeloyl-ACP methyl ester + proton + Nicotinamide adenine dinucleotide phosphate - reduced → Nicotinamide adenine dinucleotide phosphate + Pimeloyl-ACP methyl ester | cytosol | - | - | -
PMACPME: Cleavage of ester from pimeloyl-ACP methyl ester (BioH) | Water + Pimeloyl-ACP methyl ester → proton + methanol + Pimeloyl-ACP | cytosol | 3.1.1.85 | 1165945.3.1729_4.peg | -

Genes: 1165945.3.1003.peg, BD98_RS02305, BD98_RS21305, BD98_RS21300, BD98_RS06960, 1165945.3.1002.peg, 1165945.3.3781.peg, 1165945.3.999.peg, 1165945.3.1729_4.peg